One subsystem of 2045440.0 (lanl/friendlyNets), a genome-scale metabolic model of Bifidobacterium felsineum: 3 reactions and 3 genes.
The model file names no subsystems; reactions are grouped by the subsystem or pathway that their identifiers have in BiGG, VMH, KEGG or MetaCyc, so a group may be only a fragment of its pathway.

- D-fructose-1-phosphate <=> D-Glyceraldehyde + Glycerone-phosphate in the cytosol. D-Fructose 1-phosphate D-glyceraldehyde-3-phosphate-lyase (EC 4.1.2.13), encoded by WP_100493246.1.
- Sorbitol + NAD <=> NADH + H+ + D-Fructose in the cytosol. D-Glucitol:NAD+ 2-oxidoreductase (EC 1.1.1.124, 1.1.1.138, 1.1.1.14), encoded by WP_100493457.1.
- D-mannose-6-phosphate <=> D-Mannose1-phosphate in the cytosol. D-Mannose 6-phosphate 1,6-phosphomutase (EC 5.4.2.8), encoded by WP_100494232.1.

Genes: WP_100493246.1, WP_100493457.1, WP_100494232.1

Subsystem: Fructose and mannose metabolism